A KEGG organism pathway
Organism: Fusobacterium animalis 4_8 (Prokaryotes > Bacteria > Fusobacteriota > Fusobacterium)
Genes are placed on KEGG's reference pathway by orthology. The organism may not use every step.
Only part of this genome's gene assignments is listed here.

[Reactions]
GTP => Formamidopyrimidine nucleoside triphosphate. GTP + H2O <=> Formamidopyrimidine nucleoside triphosphate (R00428, EC 3.5.4.16). Catalysed by GTP cyclohydrolase IA: HMPREF0409_01881; GTP cyclohydrolase I: HMPREF0409_01019.
Formamidopyrimidine nucleoside triphosphate => 2,5-Diaminopyrimidine nucleoside triphosphate. Formamidopyrimidine nucleoside triphosphate + H2O <=> 2,5-Diaminopyrimidine nucleoside triphosphate + Formate (R05046, EC 3.5.4.16). Catalysed by GTP cyclohydrolase IA: HMPREF0409_01881; GTP cyclohydrolase I: HMPREF0409_01019.
2,5-Diaminopyrimidine nucleoside triphosphate <=> 2,5-Diamino-6-(5'-triphosphoryl-3',4'-trihydroxy-2'-oxopentyl)-amino-4-oxopyrimidine (R05048, EC 3.5.4.16). Catalysed by GTP cyclohydrolase IA: HMPREF0409_01881; GTP cyclohydrolase I: HMPREF0409_01019.
2,5-Diamino-6-(5'-triphosphoryl-3',4'-trihydroxy-2'-oxopentyl)-amino-4-oxopyrimidine => 7,8-Dihydroneopterin 3'-triphosphate. 7,8-Dihydroneopterin 3'-triphosphate + H2O <=> 2,5-Diamino-6-(5'-triphosphoryl-3',4'-trihydroxy-2'-oxopentyl)-amino-4-oxopyrimidine (R04639, EC 3.5.4.16). Catalysed by GTP cyclohydrolase IA: HMPREF0409_01881; GTP cyclohydrolase I: HMPREF0409_01019.
Dihydropteroate => Dihydrofolate. ATP + Dihydropteroate + L-Glutamate <=> ADP + Orthophosphate + Dihydrofolate (R02237, EC 6.3.2.12, 6.3.2.17). Catalysed by dihydrofolate synthase / folylpolyglutamate synthase: HMPREF0409_00741.
Tetrahydrofolate <=> THF-L-glutamate. ATP + Tetrahydrofolate + L-Glutamate <=> ADP + Orthophosphate + THF-L-glutamate (R00942, EC 6.3.2.17). Catalysed by dihydrofolate synthase / folylpolyglutamate synthase: HMPREF0409_00741.
4-Amino-4-deoxychorismate => 4-Aminobenzoate. 4-Amino-4-deoxychorismate <=> 4-Aminobenzoate + Pyruvate (R05553, EC 4.1.3.38). Catalysed by 4-amino-4-deoxychorismate lyase: HMPREF0409_01837.
THF-polyglutamate <=> THF-polyglutamate. ATP + THF-polyglutamate(n) + L-Glutamate <=> ADP + Orthophosphate + THF-polyglutamate(n+1) (R04241, EC 6.3.2.17). Catalysed by dihydrofolate synthase / folylpolyglutamate synthase: HMPREF0409_00741.

The pathway described above: Folate biosynthesis - Fusobacterium animalis 4_8
KEGG pathway fus00790
Class: Metabolism > Metabolism of cofactors and vitamins
